Stickland Reaction in an organism or community that the file does not name
Subsystem of SRR9222002.asm1 (Gibbons-Lab/2021_microbiome_course_data), a genome-scale metabolic model of an organism or community that the file does not name. It holds 4 reactions and 3 genes.
The model file names no subsystems; reactions are grouped by the subsystem or pathway that their identifiers have in BiGG, VMH, KEGG or MetaCyc, so a group may be only a fragment of its pathway.

- (S)-3-Methyl-2-oxopentanoate + L-Glutamate <-> 2-Oxoglutarate + L-Isoleucine in the cytosol. Branched-chain-amino-acid transaminase, encoded by k141_19_81.
- 2-Oxoglutarate + D-Alanine <-> D-Glutamate + Pyruvate in the cytosol. D-alanine transaminase (EC 2.6.1.21), encoded by k141_70_319.
- (S)-3-Methyl-2-oxopentanoate + CoA + 4 H+ + NAD+ -> CO2 + 2-methylbutanoyl-CoA + NADH in the cytosol. OIVD2E, no gene assigned.
- 3-Methyl-2-oxobutanoate + CoA + Oxidized ferredoxin -> CO2 + Reduced ferredoxin + H+ + Isobutyryl-CoA in the cytosol. VOR2bE, encoded by k141_64_5.

Genes: k141_70_319, k141_19_81, k141_64_5